Nicotinate and nicotinamide metabolism in Propionibacterium acidipropionici (strain ATCC 4875 / DSM 20272 / JCM 6432 / NBRC 12425 / NCIMB 8070)
Subsystem of Path2Models BMID000000142179, a genome-scale metabolic model of Propionibacterium acidipropionici (strain ATCC 4875 / DSM 20272 / JCM 6432 / NBRC 12425 / NCIMB 8070). It holds 17 reactions and 13 genes.
The model assigns no subsystems; reactions are grouped by the KEGG pathway of their KEGG reaction, so a group may be only a fragment of its pathway. Arrows are two-way because the pipeline did not curate directions.

reaction | equation | compartment | EC | gene rule | PMID
Maleate cis-trans-isomerase | fumarate(2-) <=> maleate(2-) | intracellular | 5.2.1.1 | PACID_31330 | -
L-aspartate:oxygen oxidoreductase | H(+) + hydrogen peroxide + Iminoaspartate <=> dioxygen + L-aspartate(1-) | intracellular | 1.4.3.16 | PACID_18360 | -
L-aspartate:NADP+ oxidoreductase (deaminating) | H(+) + H(+) + Iminoaspartate + NADPH <=> L-aspartate(1-) + NADP(+) | intracellular | 1.4.1.21 | PACID_18360 | -
L-aspartate:NAD+ oxidoreductase (deaminating) | H(+) + H(+) + NADH(2-) + Iminoaspartate <=> L-aspartate(1-) + NAD(+) | intracellular | 1.4.1.21 | PACID_18360 | -
Deamido-NAD+:L-glutamine amido-ligase (AMP-forming) | H2O + ATP + deamido-NAD(2-) + L-glutamine zwitterion <=> H(+) + diphosphate(3-) + AMP + NAD(+) + L-glutamate | intracellular | 6.3.1.5, 6.3.5.1 | PACID_33070 or PACID_19470 | -
deamido-NAD+:ammonia ligase (AMP-forming) | H(+) + diphosphate(3-) + AMP + NAD(+) <=> NH4(+) + ATP + deamido-NAD(2-) | intracellular | 6.3.1.5, 6.3.5.1 | PACID_19470 or PACID_33070 | -
ATP:nicotinamide-nucleotide adenylyltransferase | H(+) + nicotinate beta-D-ribonucleotide + ATP <=> diphosphate(3-) + deamido-NAD(2-) | intracellular | 2.7.7.1, 2.7.7.18 | PACID_13380 | -
Nicotinate-nucleotide:pyrophosphate phosphoribosyltransferase (carboxylating) | 2 H(+) + 5-phosphoribosyl diphosphate + quinolinate(2-) <=> diphosphate(3-) + CO(2) + nicotinate beta-D-ribonucleotide | intracellular | 2.4.2.19 | PACID_18350 | -
Nicotinate D-ribonucleotide phosphohydrolase | nicotinate beta-D-ribonucleotide + H2O <=> beta-D-ribosylnicotinate + phosphate | intracellular | 3.1.3.5 | PACID_32030 | -
Nicotinate D-ribonucleoside:orthophosphate ribosyltransferase | H(+) + nicotinate + alpha-D-ribose 1-phosphate(2-) <=> beta-D-ribosylnicotinate + phosphate | intracellular | 2.4.2.1 | PACID_24300 | -
Nicotinate D-ribonucleotide:diphosphate phosphoribosyltransferase | H(+) + nicotinate + 5-phosphoribosyl diphosphate <=> diphosphate(3-) + nicotinate beta-D-ribonucleotide | intracellular | 2.4.2.11 | PACID_23920 | -
ATP:nicotinamide-nucleotide adenylyltransferase | H(+) + ATP + beta-nicotinamide D-ribonucleotide <=> diphosphate(3-) + NAD(+) | intracellular | 2.7.7.1, 2.7.7.18 | PACID_13380 | -
ATP:NAD+ 2'-phosphotransferase | H(+) + NADP(+) + ADP <=> ATP + NAD(+) | intracellular | 2.7.1.23 | PACID_20860 or PACID_11560 or PACID_11570 | -
NADPH:NAD+ oxidoreductase | NADPH + NAD(+) <=> NADH(2-) + NADP(+) | intracellular | 1.6.1.1, 1.6.1.2 | PACID_11560 or PACID_11570 or PACID_20860 | -
glycerone phosphate:iminosuccinate alkyltransferase (cyclizing) | Iminoaspartate + glycerone phosphate <=> 2 H2O + quinolinate(2-) + phosphate | intracellular | 2.5.1.72 | PACID_18370 | -
Nicotinamide ribonucleotide phosphohydrolase | H2O + beta-nicotinamide D-ribonucleotide <=> beta-nicotinamide D-riboside + phosphate | intracellular | 3.1.3.5 | PACID_32030 | -
N-Ribosylnicotinamide:orthophosphate ribosyltransferase | H(+) + nicotinamide + alpha-D-ribose 1-phosphate(2-) <=> beta-nicotinamide D-riboside + phosphate | intracellular | 2.4.2.1 | PACID_24300 | -

Genes: PACID_31330, PACID_18360, PACID_18370, PACID_18350, PACID_32030, PACID_24300, PACID_13380, PACID_33070, PACID_19470, PACID_23920, PACID_20860, PACID_11560, PACID_11570